A KEGG organism pathway
Organism: Vibrio vulnificus MO6-24/O (Prokaryotes > Bacteria > other Gammaproteobacteria > Vibrio)
Derived from the reference map by orthology, which does not show that the pathway is active here.

## Reactions
* O-1-Alk-1-enyl-2-acyl-sn-glycero-3-phosphoethanolamine => 1-(1-Alkenyl)-sn-glycero-3-phosphoethanolamine. O-1-Alk-1-enyl-2-acyl-sn-glycero-3-phosphoethanolamine + H2O <=> 1-(1-Alkenyl)-sn-glycero-3-phosphoethanolamine + Carboxylate (R07379, EC 3.1.1.4). Catalysed by phospholipase A1/A2: VVMO6_01752.
* 1-Radyl-2-acyl-sn-glycero-3-phosphocholine => 1-Organyl-2-lyso-sn-glycero-3-phosphocholine. 1-Radyl-2-acyl-sn-glycero-3-phosphocholine + H2O <=> 1-Organyl-2-lyso-sn-glycero-3-phosphocholine + Carboxylate (R07387, EC 3.1.1.4). Catalysed by phospholipase A1/A2: VVMO6_01752.

## Compounds on the reference map, across all species
sn-Glycero-3-phosphocholine; Plasmenylcholine; sn-Glycero-3-phosphoethanolamine; 2-Acetyl-1-alkyl-sn-glycero-3-phosphate; 1-Alkyl-sn-glycerol; 1-Alkyl-2-acylglycerol; Acylglycerone phosphate; 1-Alkenyl-2-acylglycerol; O-Alkylglycerone phosphate; 1-Alkyl-2-acetyl-sn-glycerol; 1-Alkyl-sn-glycero-3-phosphate; 1-Organyl-2-lyso-sn-glycero-3-phosphocholine; 1-O-Alkyl-2-acetyl-3-acyl-sn-glycerol; 1-Alkyl-2-acylglycerophosphoethanolamine; 1-(1-Alkenyl)-sn-glycero-3-phosphocholine; 2-Acetyl-1-alkyl-sn-glycero-3-phosphocholine; 1-(1-Alkenyl)-sn-glycero-3-phosphoethanolamine; O-1-Alk-1-enyl-2-acyl-sn-glycero-3-phosphoethanolamine; 1-Radyl-2-acyl-sn-glycero-3-phosphocholine; 2-Acyl-1-alkyl-sn-glycero-3-phosphate; 1-(1-Alkenyl)-sn-glycerol; 1-(1-Alkenyl)-sn-glycero-3-phosphate; 2-Acyl-1-(1-alkenyl)-sn-glycero-3-phosphate; Seminolipid; Galactosyl-1-alkyl-2-acylglycerol

Name of this pathway: Ether lipid metabolism - Vibrio vulnificus MO6-24/O
KEGG pathway vvm00565
Class: Metabolism > Lipid metabolism

## Related pathways
* Glycerophospholipid metabolism
